A KEGG organism pathway
Organism: Leptospira santarosai (Prokaryotes > Bacteria > Spirochaetota > Leptospira)
Genes are placed on KEGG's reference pathway by orthology. The organism may not use every step.

Reaction sequence 1 (genes listed for only part of it)
1) Sulfate => Adenylyl sulfate. ATP + Sulfate <=> Diphosphate + Adenylyl sulfate (R00529, EC 2.7.7.4). Catalysed by sulfate adenylyltransferase subunit 1: LSS_08244; sulfate adenylyltransferase subunit 2: LSS_08249.
2) Adenylyl sulfate => 3'-Phosphoadenylyl sulfate. Reaction R00509. No gene is listed for this step.
3) 3'-Phosphoadenylyl sulfate => Sulfite. Thioredoxin + 3'-Phosphoadenylyl sulfate <=> Thioredoxin disulfide + Sulfite + Adenosine 3',5'-bisphosphate (R02021, EC 1.8.4.8). Catalysed by phosphoadenosine phosphosulfate reductase: LSS_08254.
4) Sulfite => Hydrogen sulfide. Hydrogen sulfide + 6 Oxidized ferredoxin + 3 H2O <=> Sulfite + 6 Reduced ferredoxin + 6 H+ (R00859, EC 1.8.7.1). Catalysed by sulfite reductase (ferredoxin): LSS_08229.

Further reactions
Hydrogen sulfide => L-Cysteine. O-Acetyl-L-serine + Hydrogen sulfide <=> L-Cysteine + Acetate (R00897, EC 2.5.1.47). Catalysed by cysteine synthase: LSS_09284, LSS_17030, LSS_19203.

This pathway is Sulfur cycle - Leptospira santarosai.
KEGG pathway lst01320
Class: Pathway map

Modules complete in this genome
Cysteine biosynthesis, serine => cysteine (M00021)
